EMBL GEMs Noviherbaspirillum massiliense JC206: Inorganic Ion Transport and Metabolism
Organism: Noviherbaspirillum massiliense JC206
34 reactions and 29 genes.
The model file names no subsystems; reactions are grouped by the subsystem or pathway that their identifiers have in BiGG, VMH, KEGG or MetaCyc, so a group may be only a fragment of its pathway.

- H+ [cytosol] + 2 Chloride [periplasm] -> 2 Chloride [cytosol] + H+ [periplasm]. Chloride transport out via proton antiport (2:1) (periplasm), encoded by WP_019142611.1 or WP_019142849.1.
- 4 Cu+ + 4 H+ + O2 -> 4 Cu2+ + 2 H2O in the periplasm. Cuprous Oxidase (Cu+1) (EC 1.16.3), encoded by WP_019142694.1.
- Reduced FMN + Isethionic acid + O2 -> FMN + Glycolaldehyde + H+ + H2O + Sulfite in the cytosol. FMNH2-dependent monooxygenase (EC 1.14.14.5), encoded by WP_019141588.1.
- Reduced FMN + Methanesulfonate + O2 -> Formaldehyde + FMN + H+ + H2O + Sulfite in the cytosol. FMNH2-dependent monooxygenase (methanesulfonate) (EC 1.14.14.5), encoded by WP_019141588.1.
- Ethanesulfonate + Reduced FMN + O2 -> Acetaldehyde + FMN + H+ + H2O + Sulfite in the cytosol. FMNH2-dependent monooxygenase (ethanesulfonate), encoded by WP_019141588.1.
- Butanesulfonate + Reduced FMN + O2 -> Butanal + FMN + H+ + H2O + Sulfite in the cytosol. FMNH2-dependent monooxygenase (butanesulfonate) (EC 1.14.14.5), encoded by WP_019141588.1.
- Reduced FMN + O2 + Sulfoacetate -> FMN + Glyoxylate + H+ + H2O + Sulfite in the cytosol. FMNH2-dependent monooxygenase (sulfoacetate), encoded by WP_019141588.1.
- ATP [cytosol] + H2O [cytosol] + Fe-enterobactin [periplasm] -> ADP [cytosol] + Fe-enterobactin [cytosol] + H+ [cytosol] + Phosphate [cytosol]. Fe-enterobactin transport via ABC system (periplasm) (EC 3.6.3.34), no gene assigned.
- Flavin adenine dinucleotide reduced + 2 Fe-enterobactin -> 2 Enterochelin + Flavin adenine dinucleotide oxidized + 2 Fe2+ + 2 H+ in the cytosol. Fe-enterobactin reduction (Fe(III)-unloading), no gene assigned.
- Fe2+ [cytosol] + H+ [periplasm] -> H+ [cytosol] + Fe2+ [periplasm]. Iron (Fe+2) transport out via proton antiport (periplasm), encoded by WP_019142738.1.
- ATP [cytosol] + H2O [cytosol] + Fe2+ [periplasm] -> ADP [cytosol] + Fe2+ [cytosol] + H+ [cytosol] + Phosphate [cytosol]. Iron (II) transport via ABC system (periplasm), encoded by WP_019140885.1 or WP_019141240.1 or WP_019141872.1.
- 4 Fe2+ + 4 H+ + O2 -> 4 Fe3+ + 2 H2O in the periplasm. Ferroxidase (EC 1.16.3.1), encoded by WP_019142694.1.
- Enterochelin [periplasm] + H+ [periplasm] -> H+ [cytosol] + Enterochelin [extracellular space]. Enterochelin transport (secretion periplasm), encoded by WP_019141877.1 or WP_034348485.1.
- Magnesium [periplasm] -> Magnesium [cytosol]. Magnesium (+2) transport in via diffusion, encoded by WP_026075979.1.
- ATP [cytosol] + H2O [cytosol] + Magnesium [periplasm] -> ADP [cytosol] + H+ [cytosol] + Magnesium [cytosol] + Phosphate [cytosol]. Magnesium (Mg+2) ABC transporter (ubtake, periplasm) (EC 3.6.3.2), encoded by WP_019142689.1 or WP_019142953.1.
- Mn2+ [cytosol] + H+ [periplasm] -> H+ [cytosol] + Mn2+ [periplasm]. Manganese (Mn+2) transport out via proton antiport (periplasm), encoded by WP_019142738.1.
- ATP [cytosol] + H2O [cytosol] + Molybdate [periplasm] -> ADP [cytosol] + H+ [cytosol] + Molybdate [cytosol] + Phosphate [cytosol]. Molybdate transport via ABC system (periplasm) (EC 3.6.3.29), encoded by WP_019141581.1 and WP_019141582.1 and WP_019141593.1 and WP_085940175.1.
- Sodium [cytosol] + 2 H+ [periplasm] -> 2 H+ [cytosol] + Sodium [periplasm]. Sodium proton antiporter (H:NA is 2) (periplasm), encoded by WP_081583625.1.
- Sodium [cytosol] + H+ [periplasm] -> H+ [cytosol] + Sodium [periplasm]. Sodium transport out via proton antiport (cytoplasm to periplasm), encoded by WP_019143111.1.
- Ammonium [periplasm] <-> Ammonium [cytosol]. Ammonia reversible transport (periplasm), encoded by WP_019142194.1 (can also be spontaneous).
- O2 [periplasm] <-> O2 [cytosol]. O2 transport via diffusion (periplasm), spontaneous (no gene).
- H+ [periplasm] + Phosphate [periplasm] <-> H+ [cytosol] + Phosphate [cytosol]. Phosphate reversible transport via symport (periplasm), encoded by WP_026075761.1.
- ATP [cytosol] + H2O [cytosol] + Phosphate [periplasm] -> ADP [cytosol] + H+ [cytosol] + 2 Phosphate [cytosol]. Phosphate transport via ABC system (uptake, periplasm) (EC 3.6.3.27), encoded by WP_019141442.1 and WP_019141443.1 and WP_026075900.1 and WP_034348485.1.
- ATP [cytosol] + H2O [cytosol] + Sulfate [periplasm] -> ADP [cytosol] + H+ [cytosol] + Phosphate [cytosol] + Sulfate [cytosol]. Sulfate transport via ABC system (periplasm) (EC 3.6.3.25), encoded by WP_019141581.1 and WP_019141582.1 and WP_019141593.1 and WP_085940175.1.
- ATP [cytosol] + H2O [cytosol] + Thiosulfate [periplasm] -> ADP [cytosol] + H+ [cytosol] + Phosphate [cytosol] + Thiosulfate [cytosol]. Thiosulfate transport via ABC system (periplasm) (EC 3.6.3.25), encoded by WP_019141581.1 and WP_019141582.1 and WP_019141593.1 and WP_085940175.1.
- Zinc [cytosol] + H+ [periplasm] -> H+ [cytosol] + Zinc [periplasm]. Zinc (Zn+2) transport out via proton antiport (periplasm), encoded by WP_019142738.1.
- Cadmium [cytosol] + H+ [periplasm] -> H+ [cytosol] + Cadmium [periplasm]. Cadmium (Cd+2) transport out via proton antiport (periplasm), encoded by WP_019142738.1.
- Cadmium [periplasm] -> Cadmium [cytosol]. Cadmium (+2) transport in via permease (no H+), no gene assigned.
- Co2+ [cytosol] + H+ [periplasm] -> H+ [cytosol] + Co2+ [periplasm]. Cobalt (Co+2) transport out via proton antiport (periplasm), encoded by WP_019142738.1.
- Co2+ [periplasm] -> Co2+ [cytosol]. Cobalt transport in via permease (no H+), encoded by WP_026075979.1.
- H+ [periplasm] + Potassium [periplasm] -> H+ [cytosol] + Potassium [cytosol]. Potassium transport in via proton symport (periplasm), encoded by WP_019140935.1.
- Potassium [cytosol] + H+ [periplasm] -> H+ [cytosol] + Potassium [periplasm]. Potassium transport out via proton antiport (periplasm), encoded by WP_019139667.1 or WP_019140610.1 or WP_019142484.1 or WP_019143111.1 or WP_034348905.1.
- Nickel [cytosol] + H+ [periplasm] -> H+ [cytosol] + Nickel [periplasm]. Nickle (Ni+2) transport out via proton antiport (periplasm), encoded by WP_019142738.1.
- Nickel [periplasm] -> Nickel [cytosol]. Nickel (+2) transport in via permease (no H+), encoded by WP_026075979.1.

Genes: WP_019142738.1, WP_019142611.1, WP_019142849.1, WP_026075979.1, WP_019142694.1, WP_019141588.1, WP_019140885.1, WP_019141240.1, WP_019141872.1, WP_019141877.1, WP_034348485.1, WP_019140935.1, WP_019139667.1, WP_019140610.1, WP_019142484.1, WP_019143111.1, WP_034348905.1, WP_019142689.1, WP_019142953.1, WP_019141581.1, WP_019141582.1, WP_019141593.1, WP_085940175.1, WP_081583625.1, WP_019142194.1, WP_026075761.1, WP_019141442.1, WP_019141443.1, WP_026075900.1